De Novo Triacylglycerol Biosynthesis TG(20:4(5Z,8Z,11Z,14Z)/22:6(4Z,7Z,10Z,13Z,16Z,19Z)/22:6(4Z,7Z,10Z,13Z,16Z,19Z)) (SMP0092133, PW093154)

Organism: Rattus norvegicus
Category: Metabolic

Description
A triglyceride (TG, triacylglycerol, TAG, or triacylglyceride) is an ester derived from glycerol and three fatty acids. Triglycerides are the main constituents of body fat in humans and other animals, as well as vegetable fat. They are also present in the blood to enable the bidirectional transference of adipose fat and blood glucose from the liver, and are a major component of human skin oils (Wikipedia). De novo biosynthesis of triglycerides is also known as the phosphatidic acid pathway, and it is mainly associated with the liver and adipose tissue. All membrane-localized enzymes are coloured dark green in the image. First, dihydroxyacetone phosphate (or glycerone phosphate) from glycolysis is used by the cytosolic enzyme glycerol-3-phosphate dehydrogenase [NAD(+)] to synthesize sn-glycerol 3-phosphate. Second, the mitochondrial outer membrane enzyme glycerol-3-phosphate acyltransferase esterifies an acyl-group to the sn-1 position of sn-glycerol 3-phosphate to form 1-acyl-sn-glycerol 3-phosphate (lysophosphatidic acid or LPA). The next three steps are localized to the endoplasmic reticulum membrane. The enzyme 1-acyl-sn-glycerol-3-phosphate acyltransferase converts LPA into phosphatidic acid (1,2-diacyl-sn-glycerol 3-phosphate) by esterifying an acyl-group to the sn-2 position of the glycerol backbone. Next, magnesium-dependent phosphatidate phosphatase catalyzes the conversion of phosphatidic acid into diacylglycerol. Last, the enzyme diacylglycerol O-acyltransferase synthesizes triacylglycerol from diacylglycerol and a fatty acyl-CoA.

Reactions and transport
1. NADH + Dihydroxyacetone phosphate + Hydrogen Ion => NAD + Glycerol 3-phosphate; catalysed by Glycerol-3-phosphate dehydrogenase [NAD(+)], cytoplasmic (Gpd1l)
2. Arachidonyl-CoA + Glycerol 3-phosphate => Coenzyme A + LPA(20:4(5Z,8Z,11Z,14Z)/0:0); catalysed by Glycerol-3-phosphate acyltransferase 2, mitochondrial (Gpat2)
3. Transport: LPA(20:4(5Z,8Z,11Z,14Z)/0:0) [Mitochondrial Outer Membrane] => LPA(20:4(5Z,8Z,11Z,14Z)/0:0) [Endoplasmic Reticulum Membrane]
4. Docosahexaenoyl-CoA + LPA(20:4(5Z,8Z,11Z,14Z)/0:0) => Coenzyme A + PA(20:4(5Z,8Z,11Z,14Z)/22:6(4Z,7Z,10Z,13Z,16Z,19Z)); catalysed by 1-acylglycerol-3-phosphate O-acyltransferase 1
5. Water + PA(20:4(5Z,8Z,11Z,14Z)/22:6(4Z,7Z,10Z,13Z,16Z,19Z)) => DG(20:4(5Z,8Z,11Z,14Z)/22:6(4Z,7Z,10Z,13Z,16Z,19Z)/0:0) + Phosphate; catalysed by Lipin 2
6. Docosahexaenoyl-CoA + DG(20:4(5Z,8Z,11Z,14Z)/22:6(4Z,7Z,10Z,13Z,16Z,19Z)/0:0) => Coenzyme A + TG(20:4(5Z,8Z,11Z,14Z)/22:6(4Z,7Z,10Z,13Z,16Z,19Z)/22:6(4Z,7Z,10Z,13Z,16Z,19Z)); catalysed by Diacylglycerol O-acyltransferase (Dgat1)

Linked pathways
Glycolysis via Dihydroxyacetone phosphate

Proteins
Glycerol-3-phosphate dehydrogenase [NAD(+)] (Gpd1l, D3ZAP9); Glycerol-3-phosphate acyltransferase 2, mitochondrial (Gpat2, D3ZI76); 1-acylglycerol-3-phosphate O-acyltransferase 1; Lipin 2; Diacylglycerol O-acyltransferase 1 (Dgat1, Q9ERM3)

Metabolites
Arachidonyl-CoA; Coenzyme A; DG(20:4(5Z,8Z,11Z,14Z)/22:6(4Z,7Z,10Z,13Z,16Z,19Z)/0:0); Dihydroxyacetone phosphate; Docosahexaenoyl-CoA; Glycerol 3-phosphate; Hydrogen Ion; LPA(20:4(5Z,8Z,11Z,14Z)/0:0); NAD; NADH; PA(20:4(5Z,8Z,11Z,14Z)/22:6(4Z,7Z,10Z,13Z,16Z,19Z)); Phosphate; TG(20:4(5Z,8Z,11Z,14Z)/22:6(4Z,7Z,10Z,13Z,16Z,19Z)/22:6(4Z,7Z,10Z,13Z,16Z,19Z)); Water